One subsystem of KBase model GCF_000018105.1, a genome-scale metabolic model of Acaryochloris marina MBIC11017: 6 reactions and 11 genes.
The model file names no subsystems; reactions are grouped by the subsystem or pathway that their identifiers have in BiGG, VMH, KEGG or MetaCyc, so a group may be only a fragment of its pathway.

1. carbonate hydro-lyase (carbon-dioxide-forming), EC 4.2.1.1
   H+ + H2CO3 <=> H2O + CO2  (cytosol)
   Genes: AM1_RS15705 and AM1_RS30555 and AM1_RS29975 and AM1_RS17110 and AM1_RS00425

2. Ammonia:ferredoxin oxidoreductase, EC 1.7.7.1
   2 H2O + NH3 + 6 Oxidizedferredoxin <=> 8 H+ + Nitrite + 6 Reducedferredoxin  (cytosol)
   Genes: AM1_RS13530

3. ammonium-hydroxide:NADP+ oxidoreductase, EC 1.6.6.-, 1.7.1.15, 1.7.1.4
   3 NADH + 5 H+ + Nitrite => 2 H2O + 3 NAD + NH3  (cytosol)
   Genes: AM1_RS14600 and AM1_RS13545 and AM1_RS14595 and AM1_RS11640

4. Nitrite reductase (NAD(P)H), EC 1.7.1.4
   3 NADPH + 5 H+ + Nitrite => 2 H2O + 3 NADP + NH3  (cytosol)
   Genes: AM1_RS14600 or AM1_RS14595

5. Cyanate C-N-lyase, EC 4.2.1.104
   H+ + H2CO3 + Cyanate <=> CO2 + Carbamate  (cytosol)
   Genes: AM1_RS23380

6. carbamate hydro-lyase, EC 3.5.1.110, 4.2.1.104
   2 H+ + Carbamate <=> CO2 + NH3  (cytosol)
   Genes: AM1_RS23380

Genes: AM1_RS14600, AM1_RS13545, AM1_RS14595, AM1_RS11640, AM1_RS23380, AM1_RS15705, AM1_RS30555, AM1_RS29975, AM1_RS17110, AM1_RS00425, AM1_RS13530

Subsystem: Nitrogen metabolism